One subsystem of SRR9206510.asm1 (Gibbons-Lab/2021_microbiome_course_data), a genome-scale metabolic model of an organism or community that the file does not name: 3 reactions and 5 genes.
The model file names no subsystems; reactions are grouped by the subsystem or pathway that their identifiers have in BiGG, VMH, KEGG or MetaCyc, so a group may be only a fragment of its pathway.

1. FNRR3
   Oxidized ferredoxin + Hydrogen -> Reduced ferredoxin + 2 H+  (cytosol)
   Genes: k141_100_8 or k141_6_76

2. NADH dehydrogenase (ubiquinone-8 & 3.5 protons), EC 1.6.5.3
   4.5 H+ [cytosol] + Nicotinamide adenine dinucleotide - reduced [cytosol] + Ubiquinone-8 [cytosol] -> 3.5 H+ [extracellular space] + Nicotinamide adenine dinucleotide [cytosol] + Ubiquinol-8 [cytosol]
   Genes: k141_6_75 and k141_6_76 and k141_6_77

3. Succinyl-coA reductase (NADPH), EC 1.2.1.76
   H+ + Nicotinamide adenine dinucleotide phosphate - reduced + Succinyl-CoA <-> Coenzyme A + Nicotinamide adenine dinucleotide phosphate + Succinic semialdehyde  (cytosol)
   Genes: k141_89_13

Genes: k141_100_8, k141_6_76, k141_6_75, k141_6_77, k141_89_13

Subsystem: Oxidoreduction of electron transfer metabolites